gluconeogenesis in Arabidopsis thaliana
Subsystem of Arnold2014_WT_cold_Loopless_Cyclic (HAHerrmann/FluxSamplingCol0Fum2), a genome-scale metabolic model of Arabidopsis thaliana. It holds 3 reactions and 11 genes.

1. Mal dehydrogenase (MalDH1_c), EC 1.1.1.37
   Nicotinamide adenine dinucleotide + Malate => Oxaloacetate + Nicotinamide adenine dinucleotide - reduced  (cytosol)
   Genes: c-NAD-MDH2 [AT5G43330] or c-NAD-MDH3 [AT5G56720] or PMDH1 [AT2G22780] or PMDH2 [AT5G09660] Closed in the default model.

2. PEP carboxylase (PEPC1_c), EC 4.1.1.49
   Adenosine triphosphate + Oxaloacetate => Phosphoenolpyruvate + CO2, carbon dioxide + Adenosine diphosphate  (cytosol)
   Genes: PCK2 [AT5G65690] or PCK1 [AT4G37870] Closed in the default model.

3. PEP carboxylase (PEPC2_c), EC 4.1.1.31
   Oxaloacetate + Orthophosphate <=> Bicarbonate + Phosphoenolpyruvate  (cytosol)
   Genes: 4*(PPC1 [AT1G53310] or PPC2 [AT2G42600] or PPC3 [AT3G14940] or PPC4 [AT1G68750])

Genes: c-NAD-MDH2, c-NAD-MDH3, PMDH1, PMDH2, PCK2, PCK1, 4*, PPC1, PPC2, PPC3, PPC4